One subsystem of AGORA2 Corynebacterium pseudodiphtheriticum DSM 44287, a genome-scale metabolic model of Corynebacterium pseudodiphtheriticum DSM 44287, version 2.01: 20 reactions and 13 genes.

1. 4-amino-4-deoxychorismate synthase, EC 2.6.1.85
   chorismate + L-glutamine → 4-amino-4-deoxychorismate + L-glutamate  (cytosol)
   Genes: O146_RS10985 or O146_RS0107965 or O146_RS10985
   MetaNetX MNXR30623

2. 4-aminobenzoate synthase, EC 4.1.3.38
   4-amino-4-deoxychorismate → 4-Aminobenzoate + H+ + Pyruvate  (cytosol)
   Genes: O146_RS0107355
   MetaNetX MNXR467

3. dihydropteroate synthase, EC 2.5.1.15
   2-Amino-4-hydroxy-6-hydroxymethyl-7,8-dihydropteridine + 4-Aminobenzoate → Dihydropteroate + H2O  (cytosol)
   Genes: O146_RS0108550
   MetaNetX MNXR1587

4. dihydrofolate synthase, EC 6.3.2.12
   ATP + Dihydropteroate + L-glutamate → ADP + 7,8-Dihydrofolate + H+ + phosphate  (cytosol)
   Genes: O146_RS0106755 and O146_RS0106755
   MetaNetX MNXR32670

5. dihydrofolate reductase, EC 1.5.1.3
   7,8-Dihydrofolate + NADP+ ⇌ Folate + NADPH  (cytosol)
   Genes: O146_RS0103160
   MetaNetX MNXR2269

6. Dihydrofolate Reductase, EC 1.5.1.3
   7,8-Dihydrofolate + H+ + NADPH ⇌ NADP+ + 5,6,7,8-Tetrahydrofolate  (cytosol)
   Genes: O146_RS0103160
   Rhea 15012; KEGG R00939; MetaNetX MNXR97401

7. TetrahydrofolateL-glutamate gamma-ligase (ADP-forming), EC 6.3.2.17
   ATP + L-glutamate + 5,6,7,8-Tetrahydrofolate → ADP + H+ + phosphate + Tetrahydrofolyl-[Glu](2)  (cytosol)
   Genes: O146_RS0106755 and O146_RS0106755
   MetaNetX MNXR82872

8. Formate-Tetrahydrofolate Ligase, EC 6.3.2.17
   ATP + Formate + 5,6,7,8-Tetrahydrofolate → 10-Formyltetrahydrofolate + ADP + phosphate  (cytosol)
   Genes: O146_RS0100275
   MetaNetX MNXR2319

9. Folylpolyglutamate Synthetase (10Fthf), EC 6.3.2.17
   10-Formyltetrahydrofolate + ATP + 4 L-glutamate → 10-formyltetrahydrofolate-[Glu](5) + ADP + 3 H2O + H+ + phosphate  (cytosol)
   Genes: O146_RS0106755 and O146_RS0106755
   MetaNetX MNXR81305

10. Methenyltetrahydrofolate Cyclohydrolase, EC 3.5.4.9
   H2O + 5,10-Methenyltetrahydrofolate ⇌ 10-Formyltetrahydrofolate + H+  (cytosol)
   Genes: O146_RS0100275 or (O146_RS0102455 and O146_RS0102455)
   Rhea 23703; KEGG R01655; MetaNetX MNXR101748

11. dihydropteroate synthase, EC 2.5.1.15
   2-Amino-4-hydroxy-6-hydroxymethyl-7,8-dihydropteridine diphosphate + 4-Aminobenzoate → Dihydropteroate + Diphosphate  (cytosol)
   Genes: O146_RS0108550
   MetaNetX MNXR69004

12. dihydroneopterin aldolase, EC 4.1.2.25
   Dihydroneopterin → 2-Amino-4-hydroxy-6-hydroxymethyl-7,8-dihydropteridine + glycolaldehyde  (cytosol)
   Genes: O146_RS0108545
   MetaNetX MNXR1567

13. 2-amino-4-hydroxy-6-hydroxymethyldihydropteridine diphosphokinase, EC 2.7.6.3
   2-Amino-4-hydroxy-6-hydroxymethyl-7,8-dihydropteridine + ATP → 2-Amino-4-hydroxy-6-hydroxymethyl-7,8-dihydropteridine diphosphate + AMP + H+  (cytosol)
   Genes: O146_RS0108540
   MetaNetX MNXR55638

14. 5-Formethyltetrahydrofolate Cyclo-Ligase, EC 6.3.3.2
   5-formyltetrahydrofolate(2-) + ATP → ADP + 5,10-Methenyltetrahydrofolate + phosphate  (cytosol)
   Genes: O146_RS10950
   Rhea 10491; KEGG R02301; MetaNetX MNXR99668

15. Methylenetetrahydrofolate Dehydrogenase (NADP), EC 1.5.1.5
   5,10-Methylenetetrahydrofolate + NADP+ ⇌ 5,10-Methenyltetrahydrofolate + NADPH  (cytosol)
   Genes: O146_RS0102455 and O146_RS0102455
   Rhea 22815; KEGG R01220; MetaNetX MNXR101749

16. methylenetetrahydrofolate reductase NADPH2, EC 1.5.1.20
   5-Methyltetrahydrofolate + NADP+ ⇌ 2 H+ + 5,10-Methylenetetrahydrofolate + NADPH  (cytosol)
   Genes: O146_RS0108220
   MetaNetX MNXR3645

17. GTP 7, 8-8, 9-Dihydrolase, EC 3.5.4.16
   GTP + H2O → Formamidopyrimidine nucleoside triphosphate  (cytosol)
   Genes: O146_RS0108555
   MetaNetX MNXR2834

18. Formamidopyrimidine Nucleoside Triphosphate 7, 8-8, 9-Dihydrolase, EC 3.5.4.16
   Formamidopyrimidine nucleoside triphosphate + H2O → 2,5-Diaminopyrimidine nucleoside triphosphate + Formate + H+  (cytosol)
   Genes: O146_RS0108555
   MetaNetX MNXR85297

19. GTP 7, 8-8, 9-Dihydrolase, EC 3.5.4.16
   2,5-Diaminopyrimidine nucleoside triphosphate → 2,5-Diamino-6-(5-triphosphoryl-3,4-trihydroxy-2-oxopentyl)- amino-4-oxopyrimidine  (cytosol)
   Genes: O146_RS0108555
   MetaNetX MNXR74388

20. 2-Amino-4-Hydroxy-6- (Erythro-1, 2, 3-Trihydroxypropyl) Dihydropteridine Triphosphate 7, 8-8, 9-Dihydrolase, EC 3.5.4.16
   7,8-dihydroneopterin 3-triphosphate(4-) + H2O → 2,5-Diamino-6-(5-triphosphoryl-3,4-trihydroxy-2-oxopentyl)- amino-4-oxopyrimidine  (cytosol)
   Genes: O146_RS0108555
   MetaNetX MNXR74304

Subsystem: Folate metabolism